Pathway: Cationic antimicrobial peptide (CAMP) resistance - Luteolibacter sp. Populi
KEGG pathway lup01503
Organism: Luteolibacter sp. Populi (Prokaryotes > Bacteria > Verrucomicrobiota > Luteolibacter)
The steps and any description are KEGG's general ones. This genome's genes are matched to them by orthology.
Only part of this genome's gene assignments is listed here.
Class: Human Diseases > Drug resistance: antimicrobial

Interactions and regulation (reference wiring, genes placed by orthology):
  lpxA activates KDO2-lipid A.

Genes:
  lpxA (ABWK72_04990): UDP-N-acetylglucosamine acyltransferase [K00677; EC 2.3.1.129]
  lpxA (ABWK72_09520): UDP-N-acetylglucosamine acyltransferase [K00677; EC 2.3.1.129]
  ABWK72_04995: N-acetylmuramoyl-L-alanine amidase [K01448; EC 3.5.1.28]
  ABWK72_18300: N-acetylmuramoyl-L-alanine amidase [K01448; EC 3.5.1.28]
